One subsystem of Lactobacillus_reuteri_CF48_3A_ (opencobra/cobratoolbox), a genome-scale metabolic model of Limosilactobacillus reuteri CF48-3A: 11 reactions and 13 genes.

1. adenylsuccinate lyase, EC 4.3.2.2
   N6-(1,2-Dicarboxyethyl)-AMP <=> AMP + Fumarate  (cytosol)
   Genes: 525341.3.peg.1726

2. adenylosuccinate lyase, EC 4.3.2.2
   (S)-2-[5-Amino-1-(5-phospho-D-ribosyl)imidazole-4-carboxamido]succinate <=> Fumarate + 5-Amino-1-(5-Phospho-D-ribosyl)imidazole-4-carboxamide  (cytosol)
   Genes: 525341.3.peg.1726

3. phosphoribosylaminoimidazolecarboxamide formyltransferase, EC 2.1.2.3
   5-Amino-1-(5-Phospho-D-ribosyl)imidazole-4-carboxamide + 10-Formyltetrahydrofolate <=> 5-Formamido-1-(5-phospho-D-ribosyl)imidazole-4-carboxamide + 5,6,7,8-Tetrahydrofolate  (cytosol)
   Genes: 525341.3.peg.1718

4. IMP cyclohydrolase, EC 2.1.2.3, 3.5.4.10
   Water + IMP <=> 5-Formamido-1-(5-phospho-D-ribosyl)imidazole-4-carboxamide  (cytosol)
   Genes: 525341.3.peg.1718

5. glutamine phosphoribosyldiphosphate amidotransferase, EC 2.4.2.14
   Water + L-glutamine + 5-Phospho-alpha-D-ribose 1-diphosphate => Diphosphate + L-glutamate(1-) + 5-Phospho-beta-D-ribosylamine  (cytosol)
   Genes: 525341.3.peg.1721

6. phosphoribosylglycinamide synthetase
   ATP + Glycine + 5-Phospho-beta-D-ribosylamine => proton + hydrogenphosphate + ADP + N1-(5-Phospho-D-ribosyl)glycinamide  (cytosol)
   Genes: 525341.3.peg.1717

7. phosphoribosylglycinamide formyltransferase, irreversible
   10-Formyltetrahydrofolate + N1-(5-Phospho-D-ribosyl)glycinamide => proton + 5,6,7,8-Tetrahydrofolate + N2-Formyl-N1-(5-phospho-D-ribosyl)glycinamide  (cytosol)
   Genes: 525341.3.peg.1719

8. phosphoribosylformylglycinamidine synthase, EC 6.3.5.3
   Water + ATP + L-glutamine + N2-Formyl-N1-(5-phospho-D-ribosyl)glycinamide => proton + hydrogenphosphate + L-glutamate(1-) + ADP + 2-(Formamido)-N1-(5-phospho-D-ribosyl)acetamidine  (cytosol)
   Genes: 525341.3.peg.1722 or (525341.3.peg.1723 and 525341.3.peg.1724)

9. phosphoribosylaminoimidazole synthase, EC 6.3.3.1
   ATP + 2-(Formamido)-N1-(5-phospho-D-ribosyl)acetamidine => 2 proton + hydrogenphosphate + 5-amino-1-(5-phospho-D-ribosyl)imidazole + ADP  (cytosol)
   Genes: 525341.3.peg.1720

10. Phosphoribosylaminoimidazole carboxylase
   5-amino-1-(5-phospho-D-ribosyl)imidazole + ATP + Bicarbonate => proton + hydrogenphosphate + 5-amino-1-(5-phospho-D-ribosyl)imidazole-4-carboxylate + ADP  (cytosol)
   Genes: (525341.3.peg.1727 or 525341.3.peg.1948) and 525341.3.peg.1728

11. phosphoribosylaminoimidazolesuccinocarboxamide synthase, EC 6.3.2.6
   5-amino-1-(5-phospho-D-ribosyl)imidazole-4-carboxylate + ATP + L-aspartate(1-) => proton + hydrogenphosphate + ADP + (S)-2-[5-Amino-1-(5-phospho-D-ribosyl)imidazole-4-carboxamido]succinate  (cytosol)
   Genes: 525341.3.peg.1725

Subsystem: Purine synthesis